One subsystem of SRR9275086.asm1 (Gibbons-Lab/2021_microbiome_course_data), a genome-scale metabolic model of an organism or community that the file does not name: 5 reactions and 3 genes.
The model file names no subsystems; reactions are grouped by the subsystem or pathway that their identifiers have in BiGG, VMH, KEGG or MetaCyc, so a group may be only a fragment of its pathway.

reaction | equation | compartment | EC | gene rule | PMID
Thiamin phosphatase | H2O + Thiamin monophosphate → Phosphate + Thiamin | cytosol | 3.1.3.2 | - | -
Thiamine diphosphokinase | ATP + Thiamin → AMP + H+ + Thiamine diphosphate | cytosol | 2.7.6.2 | k141_28_154 | -
Thiaminase | H2O + Thiamin → 4-Amino-5-hydroxymethyl-2-methylpyrimidine + 4-Methyl-5-(2-hydroxyethyl)-thiazole + H+ | cytosol | 3.5.99.2 | k141_48_79 | -
Thiazole synthesis from xylulose | L-Cysteine + 1-deoxy-D-xylulose + Oxidized ferredoxin + L-Tyrosine → 4-Hydroxy-benzyl alcohol + 4-Methyl-5-(2-hydroxyethyl)-thiazole + CO2 + Reduced ferredoxin + H2O + 2 H+ + Ammonium + Pyruvate | cytosol | - | k141_47_95 | -
4 amino 5 hydroxymethyl 2 methylpyrimidine synthetase | 5-amino-1-(5-phospho-D-ribosyl)imidazole + 2 H+ → 4-Amino-5-hydroxymethyl-2-methylpyrimidine + Glycolaldehyde + Phosphate | cytosol | - | - | -

Subsystem: Thiamine metabolism